One subsystem of KBase model GCF_000284095.1, a genome-scale metabolic model of Selenomonas ruminantium subsp. lactilytica TAM6421: 14 reactions and 23 genes.
The model file names no subsystems; reactions are grouped by the subsystem or pathway that their identifiers have in BiGG, VMH, KEGG or MetaCyc, so a group may be only a fragment of its pathway.

- UDP-glucose <-> UDP-galactose in the cytosol. UDPglucose 4-epimerase (EC 5.1.3.2), encoded by SELR_RS03070 and SELR_RS03105 and SELR_RS13665 and SELR_RS11550.
- UDP-galactose <-> UDP-D-galacto-1,4-furanose in the cytosol. UDP-D-galactopyranose furanomutase (EC 5.4.99.9), encoded by SELR_RS09350 and SELR_RS11845.
- UTP + D-Galactose 1-phosphate <-> PPi + UDP-galactose in the cytosol. UTP:alpha-D-galactose-1-phosphate uridylyltransferase (EC 2.7.7.10), encoded by SELR_RS11545 and SELR_RS08105.
- NAD + Galactitol 1-phosphate <-> NADH + H+ + D-Tagatose 6-phosphate in the cytosol. Galactitol-1-phosphate:NAD oxidoreductase (EC 1.1.1.-, 1.1.1.251), encoded by SELR_RS11855.
- ATP + D-Tagatose 6-phosphate <-> ADP + H+ + D-Tagatose 1,6-biphosphate in the cytosol. ATP:D-tagatose-6-phosphate 1-phosphotransferase (EC 2.7.1.11, 2.7.1.144, 2.7.1.56), encoded by (SELR_RS02255 and SELR_RS00220) or (SELR_RS14355 and SELR_RS13065).
- D-Tagatose 1,6-biphosphate <-> Glycerone-phosphate + Glyceraldehyde3-phosphate in the cytosol. D-tagatose 1,6-bisphosphate D-glyceraldehyde-3-phosphate-lyase (glycerone-phosphate-forming) (EC 4.1.2.40), encoded by SELR_RS02250.
- 6-Phospho-D-galactose <-> D-Tagatose 6-phosphate in the cytosol. D-Galactose 6-phosphate ketol-isomerase (EC 5.3.1.26), encoded by SELR_RS02265 or SELR_RS02270.
- H2O + Stachyose -> Galactose + Melitose in the cytosol. a-galactosidase (stachyose) (EC 3.2.1.22), encoded by SELR_RS12355.
- H2O + Melibiose <-> D-Glucose + Galactose in the cytosol. melibiose galactohydrolase (EC 3.2.1.22), encoded by SELR_RS12355.
- ATP + Galactose <-> ADP + H+ + D-Galactose 1-phosphate in the cytosol. ATP:D-galactose 1-phosphotransferase (EC 2.7.1.6), encoded by SELR_RS11555.
- H2O + Melitose -> Sucrose + Galactose in the cytosol. Raffinose galactohydrolase (EC 3.2.1.22), encoded by SELR_RS12355.
- H2O + Melitose -> D-Fructose + Melibiose in the cytosol. Raffinose fructohydrolase (EC 3.2.1.26), encoded by SELR_RS16505 and SELR_RS16520 and SELR_RS16445 and SELR_RS00070.
- H2O + Lactose-6-phosphate -> beta-D-Glucose + 6-Phospho-D-galactose in the cytosol. Lactose 6-phosphate 6-phosphogalactohydrolase (EC 3.2.1.85), encoded by SELR_RS02280.
- H2O + Manninotriose -> Galactose + Melibiose in the cytosol. rxn03838 (EC 3.2.1.22), encoded by SELR_RS12355.

Subsystem: Galactose metabolism